KBase model GCF_000092225.1: Reactions with no subsystem (part 1 of 2)
Organism: Tsukamurella paurometabola DSM 20162
201 reactions and 207 genes.

1. FACOAL160(ISO) (rxn05250_c0), EC 6.2.1.3
   ATP + CoA + fa6 → PPi + AMP + fa6coa  (cytosol)
   Genes: TPAU_RS13405 and TPAU_RS21885 and TPAU_RS19180 and TPAU_RS19840 and TPAU_RS16570 and TPAU_RS14445 and TPAU_RS20530 and TPAU_RS06375 and TPAU_RS06895

2. isohexadecanoyl-1-acylglycerol-3-phosphate O-acyltransferase (rxn10219_c0), EC 2.3.1.51
   fa6coa + 1-isohexadecanoyl-sn-glycerol 3-phosphate → CoA + H+ + 1,2-diisohexadecanoyl-sn-glycerol 3-phosphate  (cytosol)
   Genes: TPAU_RS00795 and TPAU_RS16285 and TPAU_RS13375 and TPAU_RS14575 and TPAU_RS10120 and TPAU_RS05410

3. isohexadecanoyl-phosphatidate cytidylyltransferase (rxn10225_c0), EC 2.7.7.41
   CTP + 1,2-diisohexadecanoyl-sn-glycerol 3-phosphate ⇌ PPi + H+ + CDP-1,2-diisohexadecanoylglycerol  (cytosol)
   Genes: TPAU_RS08405

4. isohexadecanoyl-CDPdiacylglycerol-serine O-phosphatidyltransferase (rxn10231_c0), EC 2.7.8.8
   L-Serine + CDP-1,2-diisohexadecanoylglycerol → CMP + 2 H+ + Diisohexadecanoylphosphatidylserine  (cytosol)
   Genes: TPAU_RS18555

5. isohexadecanoyl-phosphatidylserine decarboxylase (rxn10237_c0), EC 4.1.1.65
   2 H+ + Diisohexadecanoylphosphatidylserine ⇌ CO2 + Diisohexadecanoylphosphatidylethanolamine  (cytosol)
   Genes: TPAU_RS18550

6. isohexadecanoyl-CDPdiacylglycerol:sn-glycerol-3-phosphate 3-phosphatidyltransferase (rxn10264_c0), EC 2.7.8.5
   Glycerol-3-phosphate + CDP-1,2-diisohexadecanoylglycerol ⇌ CMP + Diisohexadecanoylphosphatidylglycerophosphate  (cytosol)
   Genes: TPAU_RS11715 and TPAU_RS08895 and TPAU_RS09620

7. 14-methyl-pentadecanoyl-ACP:[acyl-carrier-protein] transferase (rxn05456_c0), EC 2.3.1.0
   CoA + 2 H+ + 14-methyl-pentadecanoyl-ACP ⇌ fa6coa + ACP  (cytosol)
   Genes: TPAU_RS17380 and TPAU_RS05170 and TPAU_RS13625

8. [Acyl-carrier-protein] acetyltransferase (rxn05457_c0)
   CoA + Myristoyl-ACP ⇌ Myristoyl-CoA + ACP  (cytosol)
   Genes: TPAU_RS17380 and TPAU_RS13625 and TPAU_RS05170

9. myristoyl-1-acylglycerol-3-phosphate O-acyltransferase (rxn10212_c0), EC 2.3.1.51
   H+ + Myristoyl-CoA + 1-tetradecanoyl-sn-glycerol 3-phosphate → CoA + 1,2-ditetradecanoyl-sn-glycerol 3-phosphate  (cytosol)
   Genes: TPAU_RS00795 and TPAU_RS16285 and TPAU_RS13375 and TPAU_RS14575 and TPAU_RS10120 and TPAU_RS05410

10. stearyl-ACP:[acyl-carrier-protein] transferase (rxn05459_c0), EC 2.3.1.3
   CoA + H+ + Octodecanoyl-ACP ⇌ strcoa + ACP  (cytosol)
   Genes: TPAU_RS17380 and TPAU_RS05170 and TPAU_RS13625

11. stearoyl-1-acylglycerol-3-phosphate O-acyltransferase (rxn10213_c0), EC 2.3.1.51
   H+ + strcoa + 1-octadecanoyl-sn-glycerol 3-phosphate → CoA + 1,2-dioctadecanoyl-sn-glycerol 3-phosphate  (cytosol)
   Genes: TPAU_RS00795 and TPAU_RS16285 and TPAU_RS13375 and TPAU_RS14575 and TPAU_RS10120 and TPAU_RS05410

12. 13-methyl-tetra-decanoyl-ACP:[acyl-carrier-protein] transferase (rxn05453_c0), EC 2.3.1.0
   CoA + 2 H+ + 13-methyl-tetra-decanoyl-ACP ⇌ fa3coa + ACP  (cytosol)
   Genes: TPAU_RS17380 and TPAU_RS05170 and TPAU_RS13625

13. isopentadecanoyl-1-acylglycerol-3-phosphate O-acyltransferase (rxn10217_c0), EC 2.3.1.51
   fa3coa + 1-isopentadecanoyl-sn-glycerol 3-phosphate → CoA + H+ + 1,2-diisopentadecanoyl-sn-glycerol 3-phosphate  (cytosol)
   Genes: TPAU_RS16285 and TPAU_RS00795 and TPAU_RS13375 and TPAU_RS14575 and TPAU_RS10120 and TPAU_RS05410

14. isopentadecanoyl-phosphatidate cytidylyltransferase (rxn10223_c0), EC 2.7.7.41
   CTP + 1,2-diisopentadecanoyl-sn-glycerol 3-phosphate ⇌ PPi + H+ + CDP-1,2-diisopentadecanoylglycerol  (cytosol)
   Genes: TPAU_RS08405

15. isopentadecanoyl-CDPdiacylglycerol:sn-glycerol-3-phosphate 3-phosphatidyltransferase (rxn10262_c0), EC 2.7.8.5
   Glycerol-3-phosphate + CDP-1,2-diisopentadecanoylglycerol ⇌ CMP + Diisopentadecanoylphosphatidylglycerophosphate  (cytosol)
   Genes: TPAU_RS11715 and TPAU_RS08895 and TPAU_RS09620

16. isopentadecanoyl-CDPdiacylglycerol-serine O-phosphatidyltransferase (rxn10229_c0), EC 2.7.8.8
   L-Serine + CDP-1,2-diisopentadecanoylglycerol → CMP + 2 H+ + Diisopentadecanoylphosphatidylserine  (cytosol)
   Genes: TPAU_RS18555

17. isopentadecanoyl-phosphatidylserine decarboxylase (rxn10235_c0), EC 4.1.1.65
   2 H+ + Diisopentadecanoylphosphatidylserine ⇌ CO2 + Diisopentadecanoylphosphatidylethanolamine  (cytosol)
   Genes: TPAU_RS18550

18. 2-methylbutanoyl-CoA:[acyl-carrier-protein] transferase (rxn05358_c0), EC 2.3.1.0
   2-Methylbutyryl-CoA + ACP ⇌ CoA + H+ + 2-methylbutyryl-ACP  (cytosol)
   Genes: TPAU_RS17380 and TPAU_RS13625 and TPAU_RS05170

19. 4-methyl-3-oxo-hexanoyl-ACP:malonyl-[acyl-carrier-protein] C-acyltransferase (decarboxylating) (rxn05359_c0), EC 2.3.1.0
   Malonyl-acyl-carrierprotein- + 2-methylbutyryl-ACP → CO2 + ACP + 4-methyl-3-oxo-hexanoyl-ACP  (cytosol)
   Genes: TPAU_RS13635 and TPAU_RS12355 and TPAU_RS11170

20. 2-methylpropionyl-CoA:[acyl-carrier-protein] transferase (rxn05408_c0), EC 2.3.1.0
   Isobutyryl-CoA + ACP ⇌ CoA + H+ + isobutyryl-ACP  (cytosol)
   Genes: TPAU_RS17380 and TPAU_RS05170 and TPAU_RS13625

21. 2-methylpropionyl-ACP:malonyl-[acyl-carrier-protein] C-acyltransferase (decarboxylating) (rxn05409_c0), EC 2.3.1.0
   Malonyl-acyl-carrierprotein- + isobutyryl-ACP → CO2 + ACP + 4-methyl-3-oxo-pentanoyl-ACP  (cytosol)
   Genes: TPAU_RS13635 and TPAU_RS12355 and TPAU_RS11170

22. 14-methyl-hexa-decanoyl-ACP:[acyl-carrier-protein] transferase (rxn05452_c0), EC 2.3.1.0
   CoA + 2 H+ + 14-methyl-hexa-decanoyl-ACP ⇌ fa12coa + ACP  (cytosol)
   Genes: TPAU_RS17380 and TPAU_RS05170 and TPAU_RS13625

23. anteisoheptadecanoyl-1-acylglycerol-3-phosphate O-acyltransferase (rxn10215_c0), EC 2.3.1.51
   fa12coa + 1-anteisoheptadecanoyl-sn-glycerol 3-phosphate → CoA + H+ + 1,2-dianteisoheptadecanoyl-sn-glycerol 3-phosphate  (cytosol)
   Genes: TPAU_RS00795 and TPAU_RS16285 and TPAU_RS13375 and TPAU_RS14575 and TPAU_RS10120 and TPAU_RS05410

24. anteisoheptadecanoyl-phosphatidate cytidylyltransferase (rxn10221_c0), EC 2.7.7.41
   CTP + 1,2-dianteisoheptadecanoyl-sn-glycerol 3-phosphate ⇌ PPi + H+ + CDP-1,2-dianteisoheptadecanoylglycerol  (cytosol)
   Genes: TPAU_RS08405

25. anteisoheptadecanoyl-CDPdiacylglycerol-serine O-phosphatidyltransferase (rxn10227_c0), EC 2.7.8.8
   L-Serine + CDP-1,2-dianteisoheptadecanoylglycerol → CMP + 2 H+ + Dianteisoheptadecanoylphosphatidylserine  (cytosol)
   Genes: TPAU_RS18555

26. anteisoheptadecanoyl-phosphatidylserine decarboxylase (rxn10233_c0), EC 4.1.1.65
   2 H+ + Dianteisoheptadecanoylphosphatidylserine ⇌ CO2 + Dianteisoheptadecanoylphosphatidylethanolamine  (cytosol)
   Genes: TPAU_RS18550

27. GramNegativeBiomass auto biomass (bio1_biomass)
   35.5403 H2O + 40.1102 ATP + 0.00309647 NAD + 0.00309647 NADP + 0.00309647 CoA + 0.00309647 FAD + 0.00309647 Pyridoxal phosphate + 0.00309647 S-Adenosyl-L-methionine + 0.219088 L-Glutamate + 0.00309647 Heme + 0.00309647 Mn2+ + 0.50987 Glycine + 0.00309647 Zn2+ + 0.427934 L-Alanine + 0.135407 GTP + 0.285438 L-Lysine + 0.200831 L-Aspartate + 0.00309647 GSH + 0.00309647 Sulfate + 0.246697 L-Arginine + 0.0841036 CTP + 0.219088 L-Glutamine + 0.179456 L-Serine + 0.00309647 TPP + 0.00309647 Cu2+ + 0.127801 L-Methionine + 0.0908319 UTP + 0.00309647 Ca2+ + 0.0472019 L-Tryptophan + 0.154519 L-Phenylalanine + 0.120677 L-Tyrosine + 0.0761465 L-Cysteine + 0.00309647 Tetrahydrofolate + 0.00309647 Cl- + 0.375389 L-Leucine + 0.0101231 dATP + 0.00309647 Putrescine + 0.0792636 L-Histidine + 0.184355 L-Proline + 0.200831 L-Asparagine + 0.00309647 Co2+ + 0.352233 L-Valine + 0.211073 L-Threonine + 0.00309647 Calomide + 0.00309647 10-Formyltetrahydrofolate + 0.00309647 K+ + 0.00309647 Riboflavin + 0.0219121 dGTP + 0.00309647 Mg + 0.00309647 Spermidine + 0.241799 L-Isoleucine + 0.00309647 5-Methyltetrahydrofolate + 0.0219121 dCTP + 0.0101231 TTP + 0.00309647 Siroheme + 0.0250106 Bactoprenyl diphosphate + 0.00309647 Fe2+ + 0.00309647 fe3 + 0.00309647 ACP + 0.00309647 2-Demethylmenaquinone 8 + 0.0250106 core oligosaccharide lipid A + 0.00309647 Menaquinone 8 + 0.010648 phosphatidylethanolamine dioctadecanoyl + 0.010648 Phosphatidylglycerol dioctadecanoyl + 0.00309647 Ubiquinone-8 + 0.0250106 Peptidoglycan polymer (n subunits) + 0.010648 Diisoheptadecanoylphosphatidylethanolamine + 0.010648 Dianteisoheptadecanoylphosphatidylethanolamine + 0.010648 Diisoheptadecanoylphosphatidylglycerol + 0.010648 Dianteisoheptadecanoylphosphatidylglycerol + 0.010648 Stearoylcardiolipin (B. subtilis) + 0.010648 Isoheptadecanoylcardiolipin (B. subtilis) + 0.010648 Anteisoheptadecanoylcardiolipin (B. subtilis) + Protein biosynthesis + DNA replication + RNA transcription → 40 ADP + 39.9969 Phosphate + 0.484589 PPi + 40 H+ + 0.00309647 Dimethylbenzimidazole + 0.00309647 Cobinamide + Biomass + 0.00309647 apo-ACP + 0.0250106 Peptidoglycan polymer (n-1 subunits)  (cytosol)

28. Peptidoglycan subunit synthesis (rxn10199_c0)
   Undecaprenyl-diphospho-N-acetylmuramoyl--N-acetylglucosamine-L-ala-D-glu-meso-2-6-diaminopimeloyl-D-ala-D-ala + Peptidoglycan polymer (n-1 subunits) ⇌ Bactoprenyl diphosphate + Peptidoglycan polymer (n subunits)  (cytosol)
   Genes: TPAU_RS19685 and TPAU_RS20955

29. anteisoheptadecanoyl-CDPdiacylglycerol:sn-glycerol-3-phosphate 3-phosphatidyltransferase (rxn10260_c0), EC 2.7.8.5
   Glycerol-3-phosphate + CDP-1,2-dianteisoheptadecanoylglycerol ⇌ CMP + Dianteisoheptadecanoylphosphatidylglycerophosphate  (cytosol)
   Genes: TPAU_RS08895 and TPAU_RS11715 and TPAU_RS09620

30. anteisoheptadecanoyl-Phosphatidylglycerophosphate phosphohydrolase (rxn10266_c0), EC 3.1.3.27
   H2O + Dianteisoheptadecanoylphosphatidylglycerophosphate → Phosphate + H+ + Dianteisoheptadecanoylphosphatidylglycerol  (cytosol)

31. anteisoheptadecanoyl-cardiolipin synthase (rxn10338_c0)
   2 Dianteisoheptadecanoylphosphatidylglycerol → Glycerol + Anteisoheptadecanoylcardiolipin (B. subtilis)  (cytosol)

32. anteisoheptadecanoyl-glycerol-3-phosphate O-acyltransferase (rxn10206_c0), EC 2.3.1.15
   Glycerol-3-phosphate + fa12coa → CoA + 1-anteisoheptadecanoyl-sn-glycerol 3-phosphate  (cytosol)

33. 12-methyl-tetra-decanoyl-ACP:[acyl-carrier-protein] transferase (rxn05451_c0), EC 2.3.1.0
   CoA + 2 H+ + 12-methyl-tetra-decanoyl-ACP ⇌ fa4coa + ACP  (cytosol)
   Genes: TPAU_RS17380 and TPAU_RS05170 and TPAU_RS13625

34. anteisopentadecanoyl-1-acylglycerol-3-phosphate O-acyltransferase (rxn10218_c0), EC 2.3.1.51
   fa4coa + 1-anteisopentadecanoyl-sn-glycerol 3-phosphate → CoA + H+ + 1,2-dianteisopentadecanoyl-sn-glycerol 3-phosphate  (cytosol)
   Genes: TPAU_RS16285 and TPAU_RS00795 and TPAU_RS13375 and TPAU_RS14575 and TPAU_RS10120 and TPAU_RS05410

35. anteisopentadecanoyl-phosphatidate cytidylyltransferase (rxn10224_c0), EC 2.7.7.41
   CTP + 1,2-dianteisopentadecanoyl-sn-glycerol 3-phosphate ⇌ PPi + H+ + CDP-1,2-dianteisopentadecanoylglycerol  (cytosol)
   Genes: TPAU_RS08405

36. anteisopentadecanoyl-CDPdiacylglycerol-serine O-phosphatidyltransferase (rxn10230_c0), EC 2.7.8.8
   L-Serine + CDP-1,2-dianteisopentadecanoylglycerol → CMP + 2 H+ + Dianteisopentadecanoylphosphatidylserine  (cytosol)
   Genes: TPAU_RS18555

37. anteisopentadecanoyl-phosphatidylserine decarboxylase (rxn10236_c0), EC 4.1.1.65
   2 H+ + Dianteisopentadecanoylphosphatidylserine ⇌ CO2 + Dianteisopentadecanoylphosphatidylethanolamine  (cytosol)
   Genes: TPAU_RS18550

38. anteisopentadecanoyl-CDPdiacylglycerol:sn-glycerol-3-phosphate 3-phosphatidyltransferase (rxn10263_c0), EC 2.7.8.5
   Glycerol-3-phosphate + CDP-1,2-dianteisopentadecanoylglycerol ⇌ CMP + Dianteisopentadecanoylphosphatidylglycerophosphate  (cytosol)
   Genes: TPAU_RS08895 and TPAU_RS11715 and TPAU_RS09620

39. 12-methyl-tridecanoyl-ACP:[acyl-carrier-protein] transferase (rxn05455_c0), EC 2.3.1.0
   CoA + 2 H+ + 12-methyl-tridecanoyl-ACP ⇌ fa1coa + ACP  (cytosol)
   Genes: TPAU_RS17380 and TPAU_RS05170 and TPAU_RS13625

40. isotetradecanoyl-1-acylglycerol-3-phosphate O-acyltransferase (rxn10216_c0), EC 2.3.1.51
   fa1coa + 1-isotetradecanoyl-sn-glycerol 3-phosphate → CoA + H+ + 1,2-diisotetradecanoyl-sn-glycerol 3-phosphate  (cytosol)
   Genes: TPAU_RS00795 and TPAU_RS16285 and TPAU_RS13375 and TPAU_RS14575 and TPAU_RS10120 and TPAU_RS05410

41. isotetradecanoyl-phosphatidate cytidylyltransferase (rxn10222_c0), EC 2.7.7.41
   CTP + 1,2-diisotetradecanoyl-sn-glycerol 3-phosphate ⇌ PPi + H+ + CDP-1,2-diisotetradecanoylglycerol  (cytosol)
   Genes: TPAU_RS08405

42. isotetradecanoyl-CDPdiacylglycerol-serine O-phosphatidyltransferase (rxn10228_c0), EC 2.7.8.8
   L-Serine + CDP-1,2-diisotetradecanoylglycerol → CMP + 2 H+ + Diisotetradecanoylphosphatidylserine  (cytosol)
   Genes: TPAU_RS18555

43. isotetradecanoyl-phosphatidylserine decarboxylase (rxn10234_c0), EC 4.1.1.65
   2 H+ + Diisotetradecanoylphosphatidylserine ⇌ CO2 + Diisotetradecanoylphosphatidylethanolamine  (cytosol)
   Genes: TPAU_RS18550

44. isotetradecanoyl-CDPdiacylglycerol:sn-glycerol-3-phosphate 3-phosphatidyltransferase (rxn10261_c0), EC 2.7.8.5
   Glycerol-3-phosphate + CDP-1,2-diisotetradecanoylglycerol ⇌ CMP + Diisotetradecanoylphosphatidylglycerophosphate  (cytosol)
   Genes: TPAU_RS08895 and TPAU_RS11715 and TPAU_RS09620

45. 15-methyl-hexa-decanoyl-ACP:[acyl-carrier-protein] transferase (rxn05454_c0), EC 2.3.1.0
   CoA + 2 H+ + 15-methyl-hexa-decanoyl-ACP ⇌ fa11coa + ACP  (cytosol)
   Genes: TPAU_RS17380 and TPAU_RS13625 and TPAU_RS05170

46. isoheptadecanoyl-1-acylglycerol-3-phosphate O-acyltransferase (rxn10214_c0), EC 2.3.1.51
   fa11coa + 1-isoheptadecanoyl-sn-glycerol 3-phosphate → CoA + H+ + 1,2-diisoheptadecanoyl-sn-glycerol 3-phosphate  (cytosol)
   Genes: TPAU_RS16285 and TPAU_RS00795 and TPAU_RS13375 and TPAU_RS14575 and TPAU_RS10120 and TPAU_RS05410

47. isoheptadecanoyl-phosphatidate cytidylyltransferase (rxn10220_c0), EC 2.7.7.41
   CTP + 1,2-diisoheptadecanoyl-sn-glycerol 3-phosphate ⇌ PPi + H+ + CDP-1,2-diisoheptadecanoylglycerol  (cytosol)
   Genes: TPAU_RS08405

48. isoheptadecanoyl-CDPdiacylglycerol-serine O-phosphatidyltransferase (rxn10226_c0), EC 2.7.8.8
   L-Serine + CDP-1,2-diisoheptadecanoylglycerol → CMP + 2 H+ + Diisoheptadecanoylphosphatidylserine  (cytosol)
   Genes: TPAU_RS18555

49. isoheptadecanoyl-phosphatidylserine decarboxylase (rxn10232_c0), EC 4.1.1.65
   2 H+ + Diisoheptadecanoylphosphatidylserine ⇌ CO2 + Diisoheptadecanoylphosphatidylethanolamine  (cytosol)
   Genes: TPAU_RS18550

50. isoheptadecanoyl-CDPdiacylglycerol:sn-glycerol-3-phosphate 3-phosphatidyltransferase (rxn10259_c0), EC 2.7.8.5
   Glycerol-3-phosphate + CDP-1,2-diisoheptadecanoylglycerol ⇌ CMP + Diisoheptadecanoylphosphatidylglycerophosphate  (cytosol)
   Genes: TPAU_RS11715 and TPAU_RS08895 and TPAU_RS09620

51. isoheptadecanoyl-Phosphatidylglycerophosphate phosphohydrolase (rxn10265_c0), EC 3.1.3.27
   H2O + Diisoheptadecanoylphosphatidylglycerophosphate → Phosphate + H+ + Diisoheptadecanoylphosphatidylglycerol  (cytosol)

52. isoheptadecanoyl-cardiolipin synthase (rxn10337_c0)
   2 Diisoheptadecanoylphosphatidylglycerol → Glycerol + Isoheptadecanoylcardiolipin (B. subtilis)  (cytosol)

53. isoheptadecanoyl-glycerol-3-phosphate O-acyltransferase (rxn10205_c0), EC 2.3.1.15
   Glycerol-3-phosphate + fa11coa → CoA + 1-isoheptadecanoyl-sn-glycerol 3-phosphate  (cytosol)

54. 3-methylbutanoyl-CoA:[acyl-carrier-protein] transferase (rxn05383_c0), EC 2.3.1.0
   Isovaleryl-CoA + ACP ⇌ CoA + H+ + isovaleryl-ACP  (cytosol)
   Genes: TPAU_RS17380 and TPAU_RS13625 and TPAU_RS05170

55. 3-methylbutanoyl-ACP:malonyl-[acyl-carrier-protein] C-acyltransferase (decarboxylating) (rxn05384_c0), EC 2.3.1.0
   Malonyl-acyl-carrierprotein- + isovaleryl-ACP → CO2 + ACP + 5-methyl-3-oxo-hexanoyl-ACP  (cytosol)
   Genes: TPAU_RS13635 and TPAU_RS12355 and TPAU_RS11170

56. [Acyl-carrier-protein] acetyltransferase (rxn12933_c0)
   Lauroyl-CoA + ACP → CoA + Dodecanoyl-ACP  (cytosol)

57. 5-methyl-3-oxo-hexanoyl-ACP:NADP+ oxidoreductase (rxn05385_c0), EC 1.1.1.0
   NADPH + H+ + 5-methyl-3-oxo-hexanoyl-ACP ⇌ NADP + 5-methyl-3-hydroxy-hexanoyl-ACP  (cytosol)
   Genes: TPAU_RS10425 and TPAU_RS08470 and TPAU_RS18045 and TPAU_RS19030 and TPAU_RS11165 and TPAU_RS09290 and TPAU_RS09270 and TPAU_RS02075 and TPAU_RS19025 and TPAU_RS13505

58. 5-methyl-3-hydroxy-hexanoyl-ACP hydro-lyase (rxn05386_c0), EC 4.2.1.0
   5-methyl-3-hydroxy-hexanoyl-ACP → H2O + 5-methyl-trans-hex-2-enoyl-ACP  (cytosol)

59. 5-methyl-trans-hex-2-enoyl-ACP:NAD+ oxidoreductase (A-specific) (rxn05439_c0), EC 1.3.1.0
   NADH + H+ + 5-methyl-trans-hex-2-enoyl-ACP → NAD + 5-methyl-hexanoyl-ACP  (cytosol)
   Genes: TPAU_RS10430

60. 5-methyl-hexanoyl-ACP:malonyl-[acyl-carrier-protein] C-acyltransferase (decarboxylating) (rxn05388_c0), EC 2.3.1.0
   Malonyl-acyl-carrierprotein- + 5-methyl-hexanoyl-ACP → CO2 + ACP + 7-methyl-3-oxo-octanoyl-ACP  (cytosol)
   Genes: TPAU_RS13635 and TPAU_RS12355 and TPAU_RS11170

61. 7-methyl-3-oxo-octanoyl-ACP:NADP+ oxidoreductase (rxn05389_c0), EC 1.1.1.0
   NADPH + H+ + 7-methyl-3-oxo-octanoyl-ACP ⇌ NADP + 7-methyl-3-hydroxy-octanoyl-ACP  (cytosol)
   Genes: TPAU_RS10425 and TPAU_RS18045 and TPAU_RS08470 and TPAU_RS09290 and TPAU_RS11165 and TPAU_RS19030 and TPAU_RS09270 and TPAU_RS02075 and TPAU_RS19025 and TPAU_RS13505

62. 7-methyl-3-hydroxy-octanoyl-ACP hydro-lyase (rxn05390_c0), EC 4.2.1.0
   7-methyl-3-hydroxy-octanoyl-ACP → H2O + 7-methyl-trans-oct-2-enoyl-ACP  (cytosol)

63. 7-methyl-trans-oct-2-enoyl-ACP:NAD+ oxidoreductase (A-specific) (rxn05440_c0), EC 1.3.1.0
   NADH + H+ + 7-methyl-trans-oct-2-enoyl-ACP → NAD + 7-methyl-octanoyl-ACP  (cytosol)
   Genes: TPAU_RS10430

64. 7-methyl-octanoyl-ACP:malonyl-[acyl-carrier-protein] C-acyltransferase (decarboxylating) (rxn05392_c0), EC 2.3.1.0
   Malonyl-acyl-carrierprotein- + 7-methyl-octanoyl-ACP → CO2 + ACP + 9-methyl-3-oxo-decanoyl-ACP  (cytosol)
   Genes: TPAU_RS13635 and TPAU_RS12355 and TPAU_RS11170

65. 9-methyl-3-oxo-decanoyl-ACP:NADP+ oxidoreductase (rxn05393_c0), EC 1.1.1.0
   NADPH + H+ + 9-methyl-3-oxo-decanoyl-ACP ⇌ NADP + 9-methyl-3-hydroxy-decanoyl-ACP  (cytosol)
   Genes: TPAU_RS10425 and TPAU_RS08470 and TPAU_RS18045 and TPAU_RS09290 and TPAU_RS11165 and TPAU_RS19030 and TPAU_RS09270 and TPAU_RS02075 and TPAU_RS19025 and TPAU_RS13505

66. 9-methyl-3-hydroxy-decanoyl-ACP hydro-lyase (rxn05394_c0), EC 4.2.1.0
   9-methyl-3-hydroxy-decanoyl-ACP → H2O + 9-methyl-trans-dec-2-enoyl-ACP  (cytosol)

67. 9-methyl-trans-dec-2-enoyl-ACP:NAD+ oxidoreductase (A-specific) (rxn05441_c0), EC 1.3.1.0
   NADH + H+ + 9-methyl-trans-dec-2-enoyl-ACP → NAD + 9-methyl-decanoyl-ACP  (cytosol)
   Genes: TPAU_RS10430

68. 9-methyl-decanoyl-ACP:malonyl-[acyl-carrier-protein] C-acyltransferase (decarboxylating) (rxn05396_c0), EC 2.3.1.0
   Malonyl-acyl-carrierprotein- + 9-methyl-decanoyl-ACP → CO2 + ACP + 11-methyl-3-oxo-dodecanoyl-ACP  (cytosol)
   Genes: TPAU_RS13635 and TPAU_RS12355 and TPAU_RS11170

69. 11-methyl-3-oxo-dodecanoyl-ACP:NADP+ oxidoreductase (rxn05397_c0), EC 1.1.1.0
   NADPH + H+ + 11-methyl-3-oxo-dodecanoyl-ACP ⇌ NADP + 11-methyl-3-hydroxy-dodecanoyl-ACP  (cytosol)
   Genes: TPAU_RS10425 and TPAU_RS18045 and TPAU_RS09290 and TPAU_RS19030 and TPAU_RS11165 and TPAU_RS08470 and TPAU_RS09270 and TPAU_RS02075 and TPAU_RS19025 and TPAU_RS13505

70. 11-methyl-3-hydroxy-dodecanoyl-ACP hydro-lyase (rxn05398_c0), EC 4.2.1.0
   11-methyl-3-hydroxy-dodecanoyl-ACP → H2O + 11-methyl-trans-dodec-2-enoyl-ACP  (cytosol)

71. 11-methyl-trans-dodec-2-enoyl-ACP:NAD+ oxidoreductase (A-specific) (rxn05442_c0), EC 1.3.1.0
   NADH + H+ + 11-methyl-trans-dodec-2-enoyl-ACP → NAD + 11-methyl-dodecanoyl-ACP  (cytosol)
   Genes: TPAU_RS10430

72. 11-methyl-dodecanoyl-ACP:malonyl-[acyl-carrier-protein] C-acyltransferase (decarboxylating) (rxn05400_c0), EC 2.3.1.0
   Malonyl-acyl-carrierprotein- + 11-methyl-dodecanoyl-ACP → CO2 + ACP + 13-methyl-3-oxo-tetra-decanoyl-ACP  (cytosol)
   Genes: TPAU_RS13635 and TPAU_RS12355 and TPAU_RS11170

73. 13-methyl-3-oxo-tetra-decanoyl-ACP:NADP+ oxidoreductase (rxn05401_c0), EC 1.1.1.0
   NADPH + H+ + 13-methyl-3-oxo-tetra-decanoyl-ACP ⇌ NADP + 13-methyl-3-hydroxy-tetra-decanoyl-ACP  (cytosol)
   Genes: TPAU_RS10425 and TPAU_RS09290 and TPAU_RS18045 and TPAU_RS19030 and TPAU_RS11165 and TPAU_RS09270 and TPAU_RS02075 and TPAU_RS19025 and TPAU_RS08470 and TPAU_RS13505

74. 13-methyl-3-hydroxy-tetra-decanoyl-ACP hydro-lyase (rxn05402_c0), EC 4.2.1.0
   13-methyl-3-hydroxy-tetra-decanoyl-ACP → H2O + 13-methyl-trans-tetra-dec-2-enoyl-ACP  (cytosol)

75. 13-methyl-trans-tetra-dec-2-enoyl-ACP:NAD+ oxidoreductase (A-specific) (rxn05443_c0), EC 1.3.1.0
   NADH + H+ + 13-methyl-trans-tetra-dec-2-enoyl-ACP → NAD + 13-methyl-tetra-decanoyl-ACP  (cytosol)
   Genes: TPAU_RS10430

76. 13-methyl-tetra-decanoyl-ACP:malonyl-[acyl-carrier-protein] C-acyltransferase (decarboxylating) (rxn05404_c0), EC 2.3.1.0
   Malonyl-acyl-carrierprotein- + 13-methyl-tetra-decanoyl-ACP → CO2 + ACP + 15-methyl-3-oxo-hexa-decanoyl-ACP  (cytosol)
   Genes: TPAU_RS13635 and TPAU_RS12355 and TPAU_RS11170

77. 15-methyl-3-oxo-hexa-decanoyl-ACP:NADP+ oxidoreductase (rxn05405_c0), EC 1.1.1.0
   NADPH + H+ + 15-methyl-3-oxo-hexa-decanoyl-ACP ⇌ NADP + 15-methyl-3-hydroxy-hexa-decanoyl-ACP  (cytosol)
   Genes: TPAU_RS10425 and TPAU_RS18045 and TPAU_RS09290 and TPAU_RS19030 and TPAU_RS11165 and TPAU_RS08470 and TPAU_RS09270 and TPAU_RS02075 and TPAU_RS19025 and TPAU_RS13505

78. 15-methyl-3-hydroxy-hexa-decanoyl-ACP hydro-lyase (rxn05406_c0), EC 4.2.1.0
   15-methyl-3-hydroxy-hexa-decanoyl-ACP → H2O + 15-methyl-trans-hexa-dec-2-enoyl-ACP  (cytosol)

79. 15-methyl-trans-hexa-dec-2-enoyl-ACP:NAD+ oxidoreductase (A-specific) (rxn05444_c0), EC 1.3.1.0
   NADH + H+ + 15-methyl-trans-hexa-dec-2-enoyl-ACP → NAD + 15-methyl-hexa-decanoyl-ACP  (cytosol)
   Genes: TPAU_RS10430

80. 4-methyl-3-oxo-pentanoyl-ACP:NADP+ oxidoreductase (rxn05410_c0), EC 1.1.1.0
   NADPH + H+ + 4-methyl-3-oxo-pentanoyl-ACP ⇌ NADP + 4-methyl-3-hydroxy-pentanoyl-ACP  (cytosol)
   Genes: TPAU_RS10425 and TPAU_RS08470 and TPAU_RS18045 and TPAU_RS19030 and TPAU_RS11165 and TPAU_RS09290 and TPAU_RS09270 and TPAU_RS02075 and TPAU_RS19025 and TPAU_RS13505

81. 4-methyl-3-oxo-hexanoyl-ACP:NADP+ oxidoreductase (rxn05360_c0), EC 1.1.1.0
   NADPH + H+ + 4-methyl-3-oxo-hexanoyl-ACP ⇌ NADP + 4-methyl-3-hydroxy-hexanoyl-ACP  (cytosol)
   Genes: TPAU_RS10425 and TPAU_RS18045 and TPAU_RS09290 and TPAU_RS19030 and TPAU_RS11165 and TPAU_RS08470 and TPAU_RS09270 and TPAU_RS02075 and TPAU_RS19025 and TPAU_RS13505

82. 4-methyl-3-hydroxy-hexanoyl-ACP hydro-lyase (rxn05361_c0), EC 4.2.1.0
   4-methyl-3-hydroxy-hexanoyl-ACP → H2O + 4-methyl-trans-hex-2-enoyl-ACP  (cytosol)

83. 4-methyl-trans-hex-2-enoyl-ACP:NAD+ oxidoreductase (A-specific) (rxn05433_c0), EC 1.3.1.0
   NADH + H+ + 4-methyl-trans-hex-2-enoyl-ACP → NAD + 4-methyl-hexanoyl-ACP  (cytosol)
   Genes: TPAU_RS10430

84. 4-methyl-hexanoyl-ACP:malonyl-[acyl-carrier-protein] C-acyltransferase (decarboxylating) (rxn05363_c0), EC 2.3.1.0
   Malonyl-acyl-carrierprotein- + 4-methyl-hexanoyl-ACP → CO2 + ACP + 6-methyl-3-oxo-octanoyl-ACP  (cytosol)
   Genes: TPAU_RS13635 and TPAU_RS12355 and TPAU_RS11170

85. 6-methyl-3-oxo-octanoyl-ACP:NADP+ oxidoreductase (rxn05364_c0), EC 1.1.1.0
   NADPH + H+ + 6-methyl-3-oxo-octanoyl-ACP ⇌ NADP + 6-methyl-3-hydroxy-octanoyl-ACP  (cytosol)
   Genes: TPAU_RS10425 and TPAU_RS18045 and TPAU_RS09290 and TPAU_RS19030 and TPAU_RS11165 and TPAU_RS08470 and TPAU_RS09270 and TPAU_RS02075 and TPAU_RS19025 and TPAU_RS13505

86. 6-methyl-3-hydroxy-octanoyl-ACP hydro-lyase (rxn05365_c0), EC 4.2.1.0
   6-methyl-3-hydroxy-octanoyl-ACP → H2O + 6-methyl-trans-oct-2-enoyl-ACP  (cytosol)

87. 6-methyl-trans-oct-2-enoyl-ACP:NAD+ oxidoreductase (A-specific) (rxn05434_c0), EC 1.3.1.0
   NADH + H+ + 6-methyl-trans-oct-2-enoyl-ACP → NAD + 6-methyl-octanoyl-ACP  (cytosol)
   Genes: TPAU_RS10430

88. 6-methyl-octanoyl-ACP:malonyl-[acyl-carrier-protein] C-acyltransferase (decarboxylating) (rxn05367_c0), EC 2.3.1.0
   Malonyl-acyl-carrierprotein- + 6-methyl-octanoyl-ACP → CO2 + ACP + 8-methyl-3-oxo-decanoyl-ACP  (cytosol)
   Genes: TPAU_RS13635 and TPAU_RS12355 and TPAU_RS11170

89. 8-methyl-3-oxo-decanoyl-ACP:NADP+ oxidoreductase (rxn05368_c0), EC 1.1.1.0
   NADPH + H+ + 8-methyl-3-oxo-decanoyl-ACP ⇌ NADP + 8-methyl-3-hydroxy-decanoyl-ACP  (cytosol)
   Genes: TPAU_RS10425 and TPAU_RS09290 and TPAU_RS18045 and TPAU_RS19030 and TPAU_RS11165 and TPAU_RS09270 and TPAU_RS02075 and TPAU_RS19025 and TPAU_RS08470 and TPAU_RS13505

90. 8-methyl-3-hydroxy-decanoyl-ACP hydro-lyase (rxn05369_c0), EC 4.2.1.0
   8-methyl-3-hydroxy-decanoyl-ACP → H2O + 8-methyl-trans-dec-2-enoyl-ACP  (cytosol)

91. 8-methyl-trans-dec-2-enoyl-ACP:NAD+ oxidoreductase (A-specific) (rxn05435_c0), EC 1.3.1.0
   NADH + H+ + 8-methyl-trans-dec-2-enoyl-ACP → NAD + 8-methyl-decanoyl-ACP  (cytosol)
   Genes: TPAU_RS10430

92. 8-methyl-decanoyl-ACP:malonyl-[acyl-carrier-protein] C-acyltransferase (decarboxylating) (rxn05371_c0), EC 2.3.1.0
   Malonyl-acyl-carrierprotein- + 8-methyl-decanoyl-ACP → CO2 + ACP + 10-methyl-3-oxo-dodecanoyl-ACP  (cytosol)
   Genes: TPAU_RS13635 and TPAU_RS12355 and TPAU_RS11170

93. 10-methyl-3-oxo-dodecanoyl-ACP:NADP+ oxidoreductase (rxn05372_c0), EC 1.1.1.0
   NADPH + H+ + 10-methyl-3-oxo-dodecanoyl-ACP ⇌ NADP + 10-methyl-3-hydroxy-dodecanoyl-ACP  (cytosol)
   Genes: TPAU_RS10425 and TPAU_RS09290 and TPAU_RS18045 and TPAU_RS19030 and TPAU_RS11165 and TPAU_RS09270 and TPAU_RS02075 and TPAU_RS19025 and TPAU_RS08470 and TPAU_RS13505

94. 10-methyl-3-hydroxy-dodecanoyl-ACP hydro-lyase (rxn05373_c0), EC 4.2.1.0
   10-methyl-3-hydroxy-dodecanoyl-ACP → H2O + 10-methyl-trans-dodec-2-enoyl-ACP  (cytosol)

95. 10-methyl-trans-dodec-2-enoyl-ACP:NAD+ oxidoreductase (A-specific) (rxn05436_c0), EC 1.3.1.0
   NADH + H+ + 10-methyl-trans-dodec-2-enoyl-ACP → NAD + 10-methyl-dodecanoyl-ACP  (cytosol)
   Genes: TPAU_RS10430